Glutathione metabolism in an organism or community that the file does not name
Subsystem of Psimiae_withATPM (gestrellaa/p_simiae_modeling), a genome-scale metabolic model of an organism or community that the file does not name. It holds 6 reactions and 13 genes.
The model file names no subsystems; reactions are grouped by the subsystem or pathway that their identifiers have in BiGG, VMH, KEGG or MetaCyc, so a group may be only a fragment of its pathway.

- ATP + Glycine + gamma-Glutamylcysteine -> ADP + Phosphate + GSH + H+ in the cytosol. gamma-L-Glutamyl-L-cysteine:glycine ligase (ADP-forming) (EC 6.3.2.3), encoded by psimiae_utrecht_RASTtk.CDS.5297.
- H2O2 + 2 GSH -> 2 H2O + Oxidized glutathione in the cytosol. Glutathione:hydrogen-peroxide oxidoreductase (EC 1.11.1.9), encoded by psimiae_utrecht_RASTtk.CDS.3967 and psimiae_utrecht_RASTtk.CDS.1708 and psimiae_utrecht_RASTtk.CDS.4661.
- H2O + GSH <-> L-Glutamate + Cys-Gly in the cytosol. glutathione gamma-glutamylaminopeptidase (EC 2.3.2.2, 3.4.19.13), encoded by psimiae_utrecht_RASTtk.CDS.2593 and psimiae_utrecht_RASTtk.CDS.682 and psimiae_utrecht_RASTtk.CDS.3600.
- ATP + L-Glutamate + L-Cysteine -> ADP + Phosphate + H+ + gamma-Glutamylcysteine in the cytosol. L-Glutamate:L-cysteine gamma-ligase (ADP-forming) (EC 6.3.2.2), encoded by psimiae_utrecht_RASTtk.CDS.230.
- H2O + Cys-Gly <-> Glycine + L-Cysteine in the cytosol. L-cysteinylglycine dipeptidase (EC 3.4.11.2, 3.4.13.-, 3.4.13.18, 3.4.11.23, 3.4.11.1), encoded by (psimiae_utrecht_RASTtk.CDS.1238 and psimiae_utrecht_RASTtk.CDS.2514) or psimiae_utrecht_RASTtk.CDS.1029 or psimiae_utrecht_RASTtk.CDS.2462.
- NADP + 2 GSH -> NADPH + H+ + Oxidized glutathione in the cytosol. glutathione:NADP+ oxidoreductase (EC 1.8.1.7, 1.6.4.2), encoded by psimiae_utrecht_RASTtk.CDS.2798.